Pathway: Pentose and glucuronate interconversions - Glaesserella parasuis ZJ0906
KEGG pathway hpaz00040
Organism: Glaesserella parasuis ZJ0906 (Prokaryotes > Bacteria > other Gammaproteobacteria > Glaesserella)
Projected from a reference pathway through KEGG orthologs, so not all of it need apply to this organism.
Class: Metabolism > Carbohydrate metabolism

Reactions:
D-Glucose 1-phosphate => UDP-glucose. UTP + D-Glucose 1-phosphate <=> Diphosphate + UDP-glucose (R00289, EC 2.7.7.9). Catalysed by UTP--glucose-1-phosphate uridylyltransferase: K756_03600.
3-Dehydro-L-gulonate => 3-Dehydro-L-gulonate 6-phosphate. 3-Dehydro-L-gulonate + ATP <=> 3-Dehydro-L-gulonate 6-phosphate + ADP (R07127, EC 2.7.1.53). Catalysed by L-xylulokinase: K756_12030.
L-Xylulose <=> L-Xylulose 5-phosphate. ATP + L-Xylulose <=> ADP + L-Xylulose 5-phosphate (R01901, EC 2.7.1.53). Catalysed by L-xylulokinase: K756_12030.
D-Ribulose 5-phosphate <=> D-Xylulose 5-phosphate (R01529, EC 5.1.3.1). Catalysed by ribulose-phosphate 3-epimerase: K756_11960.
D-Arabinose <=> D-Ribulose (R01577, EC 5.3.1.3). Catalysed by L-fucose/D-arabinose isomerase: fucI (K756_10620).
D-Ribulose => D-Ribulose 1-phosphate. ATP + D-Ribulose <=> ADP + D-Ribulose 1-phosphate (R12695, EC 2.7.1.51). Catalysed by L-fuculokinase: K756_10615.
D-Ribulose 1-phosphate <=> Glycerone phosphate + Glycolaldehyde (R12696, EC 4.1.2.17). Catalysed by L-fuculose-phosphate aldolase: K756_10605.
